One subsystem of Shigella flexneri 2a str. 2457T (cnapy-org/metabolic-pathway-maps), a genome-scale metabolic model of Shigella flexneri 2a str. 2457T: 6 reactions and 6 genes.

1. Glutathione peridoxase, EC 1.11.1.9
   2 Reduced glutathione + Hydrogen peroxide -> Oxidized glutathione + 2 H2O  (cytosol)
   Genes: btuE

2. O-acetyl-L-serine sulfhydrylase, EC 2.5.1.47
   O-Acetyl-L-serine + Thiosulfate -> Acetate + S-Sulfo-L-cysteine  (cytosol)
   Genes: cysM

3. Glutathione peridoxase, EC 1.11.1.9
   2 Reduced glutathione + Hydrogen peroxide -> Oxidized glutathione + 2 H2O  (cytosol)
   Genes: btuE

4. 2-hydroxyhepta-2,4-diene-1,7-dioate isomerase
   2-Hydroxyhepta-2-4-dienedioate <-> 2-Oxohept-3-ene-1,7-dioate  (cytosol)
   Genes: hpaG

5. Agmatine/putrescine antiporter (periplasm)
   Agmatine [periplasm] + Putrescine [cytosol] <-> Agmatine [cytosol] + Putrescine [periplasm]
   Genes: pheP

6. Diguanylate cyclase
   2 GTP -> Cyclic diguanosine monophosphate + 2 Diphosphate  (cytosol)
   Genes: ydeZ or ydeY

Subsystem: Exchange